One subsystem of target_model_Cluster25_nrps_ladderane_arylpolyene (kaist-sbml/gem), a genome-scale metabolic model of an organism or community that the file does not name: 8 reactions and 9 genes.

- Isocitrate -> Succinate + Glyoxylate in the cytoplasm. Isocitrate lyase (EC 4.1.3.1), encoded by SAP1_RS10780.
- Acetyl-CoA + Glyoxylate + H2O -> H+ + CoA + L-Malate in the cytoplasm. malate synthase (EC 2.3.3.9), encoded by SAP1_RS10785 or SAP1_RS10565.
- NAD+ + L-Malate -> Pyruvate + CO2 + NADH in the cytoplasm. malic enzyme (NAD) (EC 1.1.1.38, 1.1.1.39), encoded by SAP1_RS26510 or SAP1_RS15545.
- NADP+ + L-Malate -> NADPH + CO2 + Pyruvate in the cytoplasm. malic enzyme (NADP) (EC 1.1.1.40), encoded by SAP1_RS26510 or SAP1_RS15545.
- Diphosphate + H2O -> H+ + 2 Phosphate in the cytoplasm. inorganic diphosphatase (EC 3.6.1.1), encoded by SAP1_RS24150.
- H2O [cytoplasm] + Diphosphate [cytoplasm] -> H+ [extracellular] + 2 Phosphate [cytoplasm]. inorganic diphosphatase (one proton translocation) (EC 3.6.1.1), encoded by SAP1_RS23915.
- GTP + Oxaloacetate -> CO2 + Phosphoenolpyruvate + GDP in the cytoplasm. phosphoenolpyruvate carboxykinase (GTP), encoded by SAP1_RS17075.
- H2O + CO2 + Phosphoenolpyruvate -> Oxaloacetate + H+ + Phosphate in the cytoplasm. phosphoenolpyruvate carboxylase (EC 4.1.1.31), encoded by SAP1_RS18490.

Subsystem: Anaplerotic Reactions